heme b biosynthesis II (oxygen-independent) in an organism or community that the file does not name
Subsystem of AOryzifermentans (Anna-cell/mimeco), a genome-scale metabolic model of an organism or community that the file does not name. It holds 3 reactions and 2 genes.

1. Uroporphyrinogen-III carboxy-lyase (rxn02288_c0), EC 4.1.1.37
   4 H+ + UroporphyrinogenIII → 4 CO2 + CoproporphyrinogenIII  (cytosol)
   Genes: WP_081461453.1
   KEGG R03197; MetaNetX MNXR105140

2. coproporphyrinogen-III:S-adenosyl-L-methionine oxidoreductase(decarboxylating) (rxn04704_c0), EC 1.3.98.3
   2 S-Adenosyl-L-methionine + CoproporphyrinogenIII → 2 CO2 + 2 L-Methionine + ProtoporphyrinogenIX + 2 5'-Deoxyadenosine  (cytosol)
   Genes: WP_063354748.1
   KEGG R06895; MetaNetX MNXR96881

3. Uroporphyrinogen I carboxy-lyase (rxn03384_c0), EC 4.1.1.37
   4 H+ + UroporphyrinogenI → 4 CO2 + CoproporphyrinogenI  (cytosol)
   Genes: WP_081461453.1
   KEGG R04972; MetaNetX MNXR105141

Genes: WP_081461453.1, WP_063354748.1